Pathway: Biosynthesis of amino acids - Paracoccus mutanolyticus
KEGG pathway pmut01230
Organism: Paracoccus mutanolyticus (Prokaryotes > Bacteria > Alphaproteobacteria > Paracoccus)
Derived from the reference map by orthology, which does not show that the pathway is active here.
Only part of this genome's gene assignments is listed here.
Class: Pathway map

## Arginine biosynthesis, ornithine => arginine (module M00844, complete in this genome)
1) Carbamoyl phosphate + L-Ornithine => L-Citrulline. Carbamoyl phosphate + L-Ornithine <=> Orthophosphate + L-Citrulline (R01398, EC 2.1.3.3). Catalysed by ornithine carbamoyltransferase: argF (DPM13_05410).
2) L-Citrulline + L-Aspartate => N-(L-Arginino)succinate. ATP + L-Citrulline + L-Aspartate <=> AMP + Diphosphate + N-(L-Arginino)succinate (R01954, EC 6.3.4.5). Catalysed by argininosuccinate synthase: DPM13_04575.
3) N-(L-Arginino)succinate => L-Arginine + Fumarate. N-(L-Arginino)succinate <=> Fumarate + L-Arginine (R01086, EC 4.3.2.1). Catalysed by argininosuccinate lyase: argH (DPM13_05330).

## Lysine biosynthesis, succinyl-DAP pathway, aspartate => lysine (module M00016, partly present)
1) L-Aspartate => 4-Phospho-L-aspartate. Reaction R00480.
2) 4-Phospho-L-aspartate => L-Aspartate 4-semialdehyde. L-Aspartate 4-semialdehyde + Orthophosphate + NADP+ <=> 4-Phospho-L-aspartate + NADPH + H+ (R02291, EC 1.2.1.11). Catalysed by aspartate-semialdehyde dehydrogenase: DPM13_07565.
3) L-Aspartate 4-semialdehyde => (2S,4S)-4-Hydroxy-2,3,4,5-tetrahydrodipicolinate. L-Aspartate 4-semialdehyde + Pyruvate <=> (2S,4S)-4-Hydroxy-2,3,4,5-tetrahydrodipicolinate + H2O (R10147, EC 4.3.3.7). Catalysed by 4-hydroxy-tetrahydrodipicolinate synthase: DPM13_04740, DPM13_18645.
4) (2S,4S)-4-Hydroxy-2,3,4,5-tetrahydrodipicolinate => 2,3,4,5-Tetrahydrodipicolinate. 2,3,4,5-Tetrahydrodipicolinate + NAD+ + H2O <=> (2S,4S)-4-Hydroxy-2,3,4,5-tetrahydrodipicolinate + NADH + H+ (R04198, EC 1.17.1.8). Catalysed by 4-hydroxy-tetrahydrodipicolinate reductase: DPM13_07665. Alternatively: 2,3,4,5-Tetrahydrodipicolinate + NADP+ + H2O <=> (2S,4S)-4-Hydroxy-2,3,4,5-tetrahydrodipicolinate + NADPH + H+ (R04199, EC 1.17.1.8). Catalysed by 4-hydroxy-tetrahydrodipicolinate reductase: DPM13_07665.
5) 2,3,4,5-Tetrahydrodipicolinate => N-Succinyl-2-L-amino-6-oxoheptanedioate. Succinyl-CoA + 2,3,4,5-Tetrahydrodipicolinate + H2O <=> CoA + N-Succinyl-2-L-amino-6-oxoheptanedioate (R04365, EC 2.3.1.117). Catalysed by 2,3,4,5-tetrahydropyridine-2,6-dicarboxylate N-succinyltransferase: dapD (DPM13_10650).
6) N-Succinyl-2-L-amino-6-oxoheptanedioate => N-Succinyl-LL-2,6-diaminoheptanedioate. N-Succinyl-LL-2,6-diaminoheptanedioate + 2-Oxoglutarate <=> N-Succinyl-2-L-amino-6-oxoheptanedioate + L-Glutamate (R04475, EC 2.6.1.17). Catalysed by acetylornithine/N-succinyldiaminopimelate aminotransferase: DPM13_05415.
7) N-Succinyl-LL-2,6-diaminoheptanedioate => LL-2,6-Diaminoheptanedioate. N-Succinyl-LL-2,6-diaminoheptanedioate + H2O <=> Succinate + LL-2,6-Diaminoheptanedioate (R02734, EC 3.5.1.18). Catalysed by succinyl-diaminopimelate desuccinylase: DPM13_02665.
8) LL-2,6-Diaminoheptanedioate <=> meso-2,6-Diaminoheptanedioate (R02735, EC 5.1.1.7). Catalysed by diaminopimelate epimerase: DPM13_06445.
9) meso-2,6-Diaminoheptanedioate => L-Lysine. meso-2,6-Diaminoheptanedioate <=> L-Lysine + CO2 (R00451, EC 4.1.1.20). Catalysed by diaminopimelate decarboxylase: lysA (DPM13_05320).

## Histidine biosynthesis, PRPP => histidine (module M00026, partly present)
1) 5-Phospho-alpha-D-ribose 1-diphosphate => 1-(5-Phospho-D-ribosyl)-ATP. 1-(5-Phospho-D-ribosyl)-ATP + Diphosphate <=> ATP + 5-Phospho-alpha-D-ribose 1-diphosphate (R01071, EC 2.4.2.17). Catalysed by ATP phosphoribosyltransferase: DPM13_11435.
2) 1-(5-Phospho-D-ribosyl)-ATP => Phosphoribosyl-AMP. 1-(5-Phospho-D-ribosyl)-ATP + H2O <=> Phosphoribosyl-AMP + Diphosphate (R04035, EC 3.6.1.31). Catalysed by phosphoribosyl-ATP pyrophosphohydrolase: DPM13_04365.
3) Phosphoribosyl-AMP => 5-(5-Phospho-D-ribosylaminoformimino)-1-(5-phosphoribosyl)-imidazole-4-carboxamide. Phosphoribosyl-AMP + H2O <=> 5-(5-Phospho-D-ribosylaminoformimino)-1-(5-phosphoribosyl)-imidazole-4-carboxamide (R04037, EC 3.5.4.19). Catalysed by phosphoribosyl-AMP cyclohydrolase: DPM13_16975.
4) 5-(5-Phospho-D-ribosylaminoformimino)-1-(5-phosphoribosyl)-imidazole-4-carboxamide => N-(5'-Phospho-D-1'-ribulosylformimino)-5-amino-1-(5''-phospho-D-ribosyl)-4-imidazolecarboxamide. Reaction R04640.
5) N-(5'-Phospho-D-1'-ribulosylformimino)-5-amino-1-(5''-phospho-D-ribosyl)-4-imidazolecarboxamide => D-erythro-1-(Imidazol-4-yl)glycerol 3-phosphate. N-(5'-Phospho-D-1'-ribulosylformimino)-5-amino-1-(5''-phospho-D-ribosyl)-4-imidazolecarboxamide + L-Glutamine <=> D-erythro-1-(Imidazol-4-yl)glycerol 3-phosphate + 1-(5'-Phosphoribosyl)-5-amino-4-imidazolecarboxamide + L-Glutamate (R04558, EC 4.3.2.10). Catalysed by imidazole glycerol-phosphate synthase subunit HisF: DPM13_04360; imidazole glycerol-phosphate synthase subunit HisH: DPM13_04345.
6) D-erythro-1-(Imidazol-4-yl)glycerol 3-phosphate => 3-(Imidazol-4-yl)-2-oxopropyl phosphate. Reaction R03457.
7) 3-(Imidazol-4-yl)-2-oxopropyl phosphate => L-Histidinol phosphate. L-Histidinol phosphate + 2-Oxoglutarate <=> 3-(Imidazol-4-yl)-2-oxopropyl phosphate + L-Glutamate (R03243, EC 2.6.1.9). Catalysed by histidinol-phosphate aminotransferase: DPM13_16605.
8) L-Histidinol phosphate => L-Histidinol. Reaction R03013.
9) L-Histidinol => L-Histidinal. Reaction R03012.
10) L-Histidinal => L-Histidine. Reaction R01163.

## Glycolysis, core module involving three-carbon compounds (module M00002, partly present)
1) Glycerone phosphate <=> D-Glyceraldehyde 3-phosphate. D-Glyceraldehyde 3-phosphate <=> Glycerone phosphate (R01015, EC 5.3.1.1). Catalysed by triosephosphate isomerase (TIM): DPM13_13065.
2) D-Glyceraldehyde 3-phosphate <=> 3-Phospho-D-glyceroyl phosphate. D-Glyceraldehyde 3-phosphate + Orthophosphate + NAD+ <=> 3-Phospho-D-glyceroyl phosphate + NADH + H+ (R01061, EC 1.2.1.12). Catalysed by glyceraldehyde 3-phosphate dehydrogenase (phosphorylating): gap (DPM13_02360).
3) 3-Phospho-D-glyceroyl phosphate <=> 3-Phospho-D-glycerate. ATP + 3-Phospho-D-glycerate <=> ADP + 3-Phospho-D-glyceroyl phosphate (R01512, EC 2.7.2.3). Catalysed by phosphoglycerate kinase: pgk (DPM13_04530).
4) 3-Phospho-D-glycerate <=> 2-Phospho-D-glycerate. 2-Phospho-D-glycerate <=> 3-Phospho-D-glycerate (R01518, EC 5.4.2.12). Catalysed by 2,3-bisphosphoglycerate-independent phosphoglycerate mutase: DPM13_10715.
5) 2-Phospho-D-glycerate <=> Phosphoenolpyruvate. Reaction R00658.
6) Phosphoenolpyruvate => Pyruvate. ATP + Pyruvate <=> ADP + Phosphoenolpyruvate (R00200, EC 2.7.1.40). Catalysed by pyruvate kinase: pyk (DPM13_10785).

## Arginine biosynthesis, glutamate => acetylcitrulline => arginine (module M00845, partly present)
1) L-Glutamate => N-Acetyl-L-glutamate. Reaction R00259.
2) N-Acetyl-L-glutamate => N-Acetyl-L-glutamate 5-phosphate. ATP + N-Acetyl-L-glutamate <=> ADP + N-Acetyl-L-glutamate 5-phosphate (R02649, EC 2.7.2.8). Catalysed by acetylglutamate kinase: argB (DPM13_12055).
3) N-Acetyl-L-glutamate 5-phosphate => N-Acetyl-L-glutamate 5-semialdehyde. N-Acetyl-L-glutamate 5-semialdehyde + Orthophosphate + NADP+ <=> N-Acetyl-L-glutamate 5-phosphate + NADPH + H+ (R03443, EC 1.2.1.38). Catalysed by N-acetyl-gamma-glutamyl-phosphate reductase: argC (DPM13_07040).
4) N-Acetyl-L-glutamate 5-semialdehyde => N-Acetylornithine. N-Acetylornithine + 2-Oxoglutarate <=> N-Acetyl-L-glutamate 5-semialdehyde + L-Glutamate (R02283, EC 2.6.1.11). Catalysed by acetylornithine/N-succinyldiaminopimelate aminotransferase: DPM13_05415.
5) N-Acetylornithine + Carbamoyl phosphate => N-Acetyl-L-citrulline. Reaction R07245.
6) N-Acetyl-L-citrulline => L-Citrulline. Reaction R09107.
7) L-Citrulline + L-Aspartate => N-(L-Arginino)succinate. Reaction R01954 (DPM13_04575), as in step 2 of module M00844.
8) N-(L-Arginino)succinate => L-Arginine + Fumarate. Reaction R01086 (argH), as in step 3 of module M00844.

## Pentose phosphate pathway, non-oxidative phase, fructose-6P => ribose-5P (module M00007, partly present)
1) D-Fructose 6-phosphate + D-Glyceraldehyde 3-phosphate <=> D-Erythrose 4-phosphate + D-Xylulose 5-phosphate (R01067, EC 2.2.1.1). Catalysed by transketolase: tkt (DPM13_10135), tkt (DPM13_18270).
2) D-Erythrose 4-phosphate + D-Fructose 6-phosphate <=> Sedoheptulose 7-phosphate + D-Glyceraldehyde 3-phosphate. Sedoheptulose 7-phosphate + D-Glyceraldehyde 3-phosphate <=> D-Erythrose 4-phosphate + D-Fructose 6-phosphate (R08575, EC 2.2.1.2). Catalysed by transaldolase: fsa (DPM13_07270), fsa (DPM13_10765).
3) Sedoheptulose 7-phosphate + D-Glyceraldehyde 3-phosphate <=> D-Ribose 5-phosphate + D-Xylulose 5-phosphate (R01641, EC 2.2.1.1). Catalysed by transketolase: tkt.
4) D-Xylulose 5-phosphate <=> D-Ribulose 5-phosphate. D-Ribulose 5-phosphate <=> D-Xylulose 5-phosphate (R01529, EC 5.1.3.1). Catalysed by ribulose-phosphate 3-epimerase: DPM13_10160.
5) D-Ribulose 5-phosphate <=> D-Ribose 5-phosphate. Reaction R01056.

## Phenylalanine biosynthesis, chorismate => phenylpyruvate => phenylalanine (module M00024, partly present)
1) Chorismate <=> Prephenate (R01715, EC 5.4.99.5). Catalysed by chorismate mutase: DPM13_11135.
2) Prephenate => Phenylpyruvate. Prephenate <=> Phenylpyruvate + H2O + CO2 (R01373, EC 4.2.1.51). Catalysed by prephenate dehydratase: DPM13_00850.
3) Phenylpyruvate => L-Phenylalanine. L-Phenylalanine + 2-Oxoglutarate <=> Phenylpyruvate + L-Glutamate (R00694, EC 2.6.1.1, 2.6.1.9). Catalysed by aspartate aminotransferase: DPM13_18890; aspartate aminotransferase: DPM13_10935; histidinol-phosphate aminotransferase: DPM13_16605.

## Further reactions
  Pyruvate => (S)-2-Acetolactate. (S)-2-Acetolactate + CO2 <=> 2 Pyruvate (R00226, EC 2.2.1.6). Catalysed by acetolactate synthase I/III small subunit: DPM13_13340.
  3-Methyl-2-oxobutanoic acid <=> L-Valine. L-Valine + 2-Oxoglutarate <=> 3-Methyl-2-oxobutanoic acid + L-Glutamate (R01214, EC 2.6.1.42). Catalysed by branched-chain amino acid aminotransferase: DPM13_09975.
  2-Oxobutanoate => (S)-2-Aceto-2-hydroxybutanoate. Pyruvate + 2-Oxobutanoate <=> (S)-2-Aceto-2-hydroxybutanoate + CO2 (R08648, EC 2.2.1.6). Catalysed by acetolactate synthase I/III small subunit: DPM13_13340.
  (S)-3-Methyl-2-oxopentanoic acid <=> L-Isoleucine. L-Isoleucine + 2-Oxoglutarate <=> (S)-3-Methyl-2-oxopentanoic acid + L-Glutamate (R02199, EC 2.6.1.42). Catalysed by branched-chain amino acid aminotransferase: DPM13_09975.
  L-Homoserine => O-Succinyl-L-homoserine. Succinyl-CoA + L-Homoserine <=> CoA + O-Succinyl-L-homoserine (R01777, EC 2.3.1.46). Catalysed by homoserine O-succinyltransferase/O-acetyltransferase: DPM13_02525.
  L-Cystathionine => L-Homocysteine. L-Cystathionine + H2O <=> L-Homocysteine + Ammonia + Pyruvate (R01286, EC 4.4.1.13). Catalysed by cysteine-S-conjugate beta-lyase: DPM13_04925.
  Phosphoenolpyruvate + D-Erythrose 4-phosphate => 2-Dehydro-3-deoxy-D-arabino-heptonate 7-phosphate. Phosphoenolpyruvate + D-Erythrose 4-phosphate + H2O <=> 2-Dehydro-3-deoxy-D-arabino-heptonate 7-phosphate + Orthophosphate (R01826, EC 2.5.1.54). Catalysed by 3-deoxy-7-phosphoheptulonate synthase: DPM13_18080.
  3-Dehydroquinate => 3-Dehydroshikimate. 3-Dehydroquinate <=> 3-Dehydroshikimate + H2O (R03084, EC 4.2.1.10). Catalysed by 3-dehydroquinate dehydratase II: DPM13_08185.
  3-Dehydroshikimate => Shikimate. Shikimate + NADP+ <=> 3-Dehydroshikimate + NADPH + H+ (R02413, EC 1.1.1.25). Catalysed by shikimate dehydrogenase: DPM13_07735.
  Shikimate => Shikimate 3-phosphate. ATP + Shikimate <=> ADP + Shikimate 3-phosphate (R02412, EC 2.7.1.71). Catalysed by shikimate kinase: DPM13_18245.
  L-Threonine => 2-Oxobutanoate. L-Threonine <=> 2-Oxobutanoate + Ammonia (R00996, EC 4.3.1.19). Catalysed by threonine dehydratase: DPM13_04585.
  S-Adenosyl-L-homocysteine => S-Ribosyl-L-homocysteine. S-Adenosyl-L-homocysteine + H2O <=> S-Ribosyl-L-homocysteine + Adenine (R00194, EC 3.2.2.9). Catalysed by adenosylhomocysteine nucleosidase: DPM13_07570.
  Chorismate => Anthranilate. Chorismate + Ammonia <=> Anthranilate + Pyruvate + H2O (R00985, EC 4.1.3.27). Catalysed by anthranilate synthase component II: DPM13_13940.
  Chorismate => Anthranilate. Chorismate + L-Glutamine <=> Anthranilate + Pyruvate + L-Glutamate (R00986, EC 4.1.3.27). Catalysed by anthranilate synthase component II: DPM13_13940.
  N-(5-Phospho-D-ribosyl)anthranilate <=> 1-(2-Carboxyphenylamino)-1-deoxy-D-ribulose 5-phosphate (R03509, EC 5.3.1.24). Catalysed by phosphoribosylanthranilate isomerase: DPM13_00070.
  1-(2-Carboxyphenylamino)-1-deoxy-D-ribulose 5-phosphate => Indoleglycerol phosphate. 1-(2-Carboxyphenylamino)-1-deoxy-D-ribulose 5-phosphate <=> Indoleglycerol phosphate + CO2 + H2O (R03508, EC 4.1.1.48). Catalysed by indole-3-glycerol phosphate synthase: DPM13_13925.
  Indoleglycerol phosphate => L-Tryptophan. L-Serine + Indoleglycerol phosphate <=> L-Tryptophan + D-Glyceraldehyde 3-phosphate + H2O (R02722, EC 4.2.1.20). Catalysed by tryptophan synthase alpha chain: DPM13_06670.
  (S)-1-Pyrroline-5-carboxylate => L-Proline. L-Proline + NADP+ <=> (S)-1-Pyrroline-5-carboxylate + NADPH + H+ (R01251, EC 1.5.1.2). Catalysed by pyrroline-5-carboxylate reductase: DPM13_04245.
  (R)-2-Methylmalate => 2-Methylmaleate. (R)-2-Methylmalate <=> 2-Methylmaleate + H2O (R03896, EC 4.2.1.35). Catalysed by 3-isopropylmalate/(R)-2-methylmalate dehydratase large subunit: leuC (DPM13_10625).
  2-Methylmaleate => D-erythro-3-Methylmalate. 2-Methylmaleate + H2O <=> D-erythro-3-Methylmalate (R03898, EC 4.2.1.35). Catalysed by 3-isopropylmalate/(R)-2-methylmalate dehydratase large subunit: leuC.
  3-Phospho-D-glycerate <=> 3-Phosphonooxypyruvate. 3-Phospho-D-glycerate + NAD+ <=> 3-Phosphonooxypyruvate + NADH + H+ (R01513, EC 1.1.1.95). Catalysed by D-3-phosphoglycerate dehydrogenase / 2-oxoglutarate reductase: DPM13_11085.
  Prephenate => 3-(4-Hydroxyphenyl)pyruvate. Prephenate + NAD+ <=> 3-(4-Hydroxyphenyl)pyruvate + CO2 + NADH + H+ (R01728, EC 1.3.1.12). Catalysed by cyclohexadieny/prephenate dehydrogenase: DPM13_16610.
  3-(4-Hydroxyphenyl)pyruvate => L-Tyrosine. L-Tyrosine + 2-Oxoglutarate <=> 3-(4-Hydroxyphenyl)pyruvate + L-Glutamate (R00734, EC 2.6.1.1, 2.6.1.9). Catalysed by aspartate aminotransferase: DPM13_18890; aspartate aminotransferase: DPM13_10935; histidinol-phosphate aminotransferase: DPM13_16605.
  L-Arogenate => L-Tyrosine. L-Arogenate + NAD+ <=> L-Tyrosine + CO2 + NADH + H+ (R00732, EC 1.3.1.43). Catalysed by cyclohexadieny/prephenate dehydrogenase: DPM13_16610.
  L-Arogenate => L-Phenylalanine. L-Arogenate <=> L-Phenylalanine + H2O + CO2 (R00691, EC 4.2.1.51). Catalysed by prephenate dehydratase: DPM13_00850.
  O-Acetyl-L-serine + Hydrogen sulfide => L-Cysteine. O-Acetyl-L-serine + Hydrogen sulfide <=> L-Cysteine + Acetate (R00897, EC 2.5.1.47). Catalysed by cysteine synthase: DPM13_12080.
  3-Methyl-2-oxobutanoic acid => alpha-Isopropylmalate. alpha-Isopropylmalate + CoA <=> Acetyl-CoA + 3-Methyl-2-oxobutanoic acid + H2O (R01213, EC 2.3.3.13). Catalysed by 2-isopropylmalate synthase: DPM13_17075.
  alpha-Isopropylmalate => (2R,3S)-3-Isopropylmalate. (2R,3S)-3-Isopropylmalate <=> alpha-Isopropylmalate (R10170, EC 4.2.1.33). Catalysed by 3-isopropylmalate/(R)-2-methylmalate dehydratase large subunit: leuC.
  L-Aspartate <=> Oxaloacetate. L-Aspartate + 2-Oxoglutarate <=> Oxaloacetate + L-Glutamate (R00355, EC 2.6.1.1). Catalysed by aspartate aminotransferase: DPM13_18890; aspartate aminotransferase: DPM13_10935.
  L-Glutamate => L-Glutamine. ATP + L-Glutamate + Ammonia <=> ADP + Orthophosphate + L-Glutamine (R00253, EC 6.3.1.2). Catalysed by glutamine synthetase: DPM13_01920, glnA (DPM13_02275).
  L-Glutamine => L-Glutamate. 2 L-Glutamate + NADP+ <=> L-Glutamine + 2-Oxoglutarate + NADPH + H+ (R00114, EC 1.4.1.13). Catalysed by glutamate synthase (NADPH) small chain: DPM13_04625.
  Glycine <=> L-Serine. 5,10-Methylenetetrahydrofolate + Glycine + H2O <=> Tetrahydrofolate + L-Serine (R00945, EC 2.1.2.1). Catalysed by glycine hydroxymethyltransferase: glyA (DPM13_14435).
  L-Serine => Pyruvate. L-Serine <=> Pyruvate + Ammonia (R00220, EC 4.3.1.19). Catalysed by threonine dehydratase: DPM13_04585.
  (S)-1-Pyrroline-5-carboxylate => L-Proline. L-Proline + NAD+ <=> (S)-1-Pyrroline-5-carboxylate + NADH + H+ (R01248, EC 1.5.1.2). Catalysed by pyrroline-5-carboxylate reductase: DPM13_04245.
  O-Phospho-L-serine => L-Cysteine. O-Phospho-L-serine + Hydrogen sulfide <=> L-Cysteine + Orthophosphate (R07274, EC 2.5.1.47). Catalysed by cysteine synthase: DPM13_12080.
  L-Leucine <=> 4-Methyl-2-oxopentanoate. L-Leucine + 2-Oxoglutarate <=> 4-Methyl-2-oxopentanoate + L-Glutamate (R01090, EC 2.6.1.42). Catalysed by branched-chain amino acid aminotransferase: DPM13_09975.

## Modules complete in this genome
  Arginine biosynthesis, ornithine => arginine (M00844)
